Sacccaromyces (27410/group-assignment-2021-Group-69420-lycopene-production-in-S.cerevisiae): Glycerophospholipid metabolism
Organism: an organism or community that the file does not name
46 reactions and 2 genes.
The model file names no subsystems; reactions are grouped by the subsystem or pathway that their identifiers have in BiGG, VMH, KEGG or MetaCyc, so a group may be only a fragment of its pathway.

reaction | equation | compartment | EC | gene rule | PMID
2-acyl-glycerophospho-ethanolamine acyltransferase (n-C12:0) | 2-Acyl-sn-glycero-3-phosphoethanolamine (n-C12:0) + ATP + Dodecanoate (n-C12:0) -> AMP + Phosphatidylethanolamine (didodecanoyl, n-C12:0) + Diphosphate | cytosol | - | - | -
2-acyl-glycerophospho-ethanolamine acyltransferase (n-C14:0) | 2-Acyl-sn-glycero-3-phosphoethanolamine (n-C14:0) + ATP + Tetradecanoate (n-C14:0) -> AMP + Phosphatidylethanolamine (ditetradecanoyl, n-C14:0) + Diphosphate | cytosol | - | - | -
2-acyl-glycerophospho-ethanolamine acyltransferase (n-C16:0) | 2-Acyl-sn-glycero-3-phosphoethanolamine (n-C16:0) + ATP + Hexadecanoate (n-C16:0) -> AMP + Phosphatidylethanolamine (dihexadecanoyl, n-C16:0) + Diphosphate | cytosol | 2.3.1.40 | - | -
2-acyl-glycerophospho-ethanolamine acyltransferase (n-C16:1) | 2-Acyl-sn-glycero-3-phosphoethanolamine (n-C16:1) + ATP + Hexadecenoate (n-C16:1) -> AMP + Phosphatidylethanolamine (dihexadec-9enoyl, n-C16:1) + Diphosphate | cytosol | - | - | -
2-acyl-glycerophospho-ethanolamine acyltransferase (n-C18:0) | 2-Acyl-sn-glycero-3-phosphoethanolamine (n-C18:0) + ATP + Octadecanoate (n-C18:0) -> AMP + Phosphatidylethanolamine (dioctadecanoyl, n-C18:0) + Diphosphate | cytosol | 2.3.1.40 | - | -
2-acyl-glycerophospho-ethanolamine acyltransferase (n-C18:1) | 2-Acyl-sn-glycero-3-phosphoethanolamine (n-C18:1) + ATP + Octadecenoate (n-C18:1) -> AMP + Phosphatidylethanolamine (dioctadec-11-enoyl, n-C18:1) + Diphosphate | cytosol | - | - | -
2-acyl-glycerophospho-glycerol acyltransferase (n-C12:0) | 2-Acyl-sn-glycero-3-phosphoglycerol (n-C12:0) + ATP + Dodecanoate (n-C12:0) -> AMP + Phosphatidylglycerol (didodecanoyl, n-C12:0) + Diphosphate | cytosol | - | - | -
2-acyl-glycerophospho-glycerol acyltransferase (n-C14:0) | 2-Acyl-sn-glycero-3-phosphoglycerol (n-C14:0) + ATP + Tetradecanoate (n-C14:0) -> AMP + Phosphatidylglycerol (ditetradecanoyl, n-C14:0) + Diphosphate | cytosol | - | - | -
2-acyl-glycerophospho-glycerol acyltransferase (n-C14:1) | 2-Acyl-sn-glycero-3-phosphoglycerol (n-C14:1) + ATP + Tetradecenoate (n-C14:1) -> AMP + Phosphatidylglycerol (ditetradec-7-enoyl, n-C14:1) + Diphosphate | cytosol | - | - | -
2-acyl-glycerophospho-glycerol acyltransferase (n-C16:0) | 2-Acyl-sn-glycero-3-phosphoglycerol (n-C16:0) + ATP + Hexadecanoate (n-C16:0) -> AMP + Phosphatidylglycerol (dihexadecanoyl, n-C16:0) + Diphosphate | cytosol | - | - | -
2-acyl-glycerophospho-glycerol acyltransferase (n-C16:1) | 2-Acyl-sn-glycero-3-phosphoglycerol (n-C16:1) + ATP + Hexadecenoate (n-C16:1) -> AMP + Phosphatidylglycerol (dihexadec-9-enoyl, n-C16:1) + Diphosphate | cytosol | - | - | -
2-acyl-glycerophospho-glycerol acyltransferase (n-C18:0) | 2-Acyl-sn-glycero-3-phosphoglycerol (n-C18:0) + ATP + Octadecanoate (n-C18:0) -> AMP + Phosphatidylglycerol (dioctadecanoyl, n-C18:0) + Diphosphate | cytosol | - | - | -
2-acyl-glycerophospho-glycerol acyltransferase (n-C18:1) | 2-Acyl-sn-glycero-3-phosphoglycerol (n-C18:1) + ATP + Octadecenoate (n-C18:1) -> AMP + Phosphatidylglycerol (dioctadec-11-enoyl, n-C18:1) + Diphosphate | cytosol | - | - | -
Diacylglycerol kinase (n-C12:0) | 1,2-Diacyl-sn-glycerol (didodecanoyl, n-C12:0) + ATP -> ADP + H+ + 1,2-didodecanoyl-sn-glycerol 3-phosphate | cytosol | - | - | -
Diacylglycerol kinase (n-C14:0) | 1,2-Diacyl-sn-glycerol (ditetradecanoyl, n-C14:0) + ATP -> ADP + H+ + 1,2-ditetradecanoyl-sn-glycerol 3-phosphate | cytosol | - | - | -
Diacylglycerol kinase (n-C14:1) | 1,2-Diacyl-sn-glycerol (ditetradec-7-enoyl, n-C14:1) + ATP -> ADP + H+ + 1,2-ditetradec-7-enoyl-sn-glycerol 3-phosphate | cytosol | - | - | -
Diacylglycerol kinase (n-C16:0) | 1,2-Diacyl-sn-glycerol (dihexadecanoyl, n-C16:0) + ATP -> ADP + H+ + 1,2-dihexadecanoyl-sn-glycerol 3-phosphate | cytosol | 2.7.1.107 | - | -
Diacylglycerol kinase (n-C16:1) | 1,2-Diacyl-sn-glycerol (dihexadec-9-enoyl, n-C16:1) + ATP -> ADP + H+ + 1,2-dihexadec-9-enoyl-sn-glycerol 3-phosphate | cytosol | - | - | -
Diacylglycerol kinase (n-C18:0) | 1,2-Diacyl-sn-glycerol (dioctadecanoyl, n-C18:0) + ATP -> ADP + H+ + 1,2-dioctadecanoyl-sn-glycerol 3-phosphate | cytosol | - | - | -
Diacylglycerol kinase (n-C18:1) | 1,2-Diacyl-sn-glycerol (dioctadec-11-enoyl, n-C18:1) + ATP -> ADP + H+ + 1,2-dioctadec-11-enoyl-sn-glycerol 3-phosphate | cytosol | - | - | -
Glycerophosphodiester phosphodiesterase (Glycerophosphocholine) | Sn-Glycero-3-phosphocholine + H2O -> Choline + Glycerol 3-phosphate + H+ | cytosol | 3.1.4.46 | NP_015118.1 or NP_015215.1 | -
Glycerol-3-phosphate acyltransferase (C18:0) | Glycerol 3-phosphate + Octadecanoyl-ACP (n-C18:0ACP) -> 1-octadecanoyl-sn-glycerol 3-phosphate + Acyl carrier protein | cytosol | 2.3.1.15 | - | -
1-octadecanoyl-sn-glycerol 3-phosphate O-acyltransferase (n-C18:0) | 1-octadecanoyl-sn-glycerol 3-phosphate + Octadecanoyl-ACP (n-C18:0ACP) -> Acyl carrier protein + 1,2-dioctadecanoyl-sn-glycerol 3-phosphate | cytosol | 2.3.1.51 | - | -
Glycerophosphodiester phosphodiesterase (Glycerophosphoglycerol) | Glycerophosphoglycerol + H2O -> Glycerol + Glycerol 3-phosphate + H+ | cytosol | 3.1.4.46 | NP_015118.1 | -
Phosphatidate phosphatase (periplasmic, n-C12:0) | H2O + 1,2-didodecanoyl-sn-glycerol 3-phosphate -> 1,2-Diacyl-sn-glycerol (didodecanoyl, n-C12:0) + Phosphate | periplasm | - | - | -
Phosphatidate phosphatase (periplasmic, n-C14:0) | H2O + 1,2-ditetradecanoyl-sn-glycerol 3-phosphate -> 1,2-Diacyl-sn-glycerol (ditetradecanoyl, n-C14:0) + Phosphate | periplasm | - | - | -
Phosphatidate phosphatase (periplasmic, n-C14:1) | H2O + 1,2-ditetradec-7-enoyl-sn-glycerol 3-phosphate -> 1,2-Diacyl-sn-glycerol (ditetradec-7-enoyl, n-C14:1) + Phosphate | periplasm | - | - | -
Phosphatidate phosphatase (periplasmic, n-C16:0) | H2O + 1,2-dihexadecanoyl-sn-glycerol 3-phosphate -> 1,2-Diacyl-sn-glycerol (dihexadecanoyl, n-C16:0) + Phosphate | periplasm | 3.1.3.4 | - | -
Phosphatidate phosphatase (periplasmic, n-C16:1) | H2O + 1,2-dihexadec-9-enoyl-sn-glycerol 3-phosphate -> 1,2-Diacyl-sn-glycerol (dihexadec-9-enoyl, n-C16:1) + Phosphate | periplasm | - | - | -
Phosphatidate phosphatase (periplasmic, n-C18:0) | H2O + 1,2-dioctadecanoyl-sn-glycerol 3-phosphate -> 1,2-Diacyl-sn-glycerol (dioctadecanoyl, n-C18:0) + Phosphate | periplasm | - | - | -
Phosphatidate phosphatase (periplasmic, n-C18:1) | H2O + 1,2-dioctadec-11-enoyl-sn-glycerol 3-phosphate -> 1,2-Diacyl-sn-glycerol (dioctadec-11-enoyl, n-C18:1) + Phosphate | periplasm | - | - | -
Phospholipase A1 (phosphatidylethanolamine, n-C12:0) (periplasm) | H2O + Phosphatidylethanolamine (didodecanoyl, n-C12:0) -> 2-Acyl-sn-glycero-3-phosphoethanolamine (n-C12:0) + Dodecanoate (n-C12:0) + H+ | periplasm | - | - | -
Phospholipase A1 (phosphatidylethanolamine, n-C14:0) (periplasm) | H2O + Phosphatidylethanolamine (ditetradecanoyl, n-C14:0) -> 2-Acyl-sn-glycero-3-phosphoethanolamine (n-C14:0) + H+ + Tetradecanoate (n-C14:0) | periplasm | - | - | -
Phospholipase A1 (phosphatidylethanolamine, n-C16:0) (periplasm) | H2O + Phosphatidylethanolamine (dihexadecanoyl, n-C16:0) -> 2-Acyl-sn-glycero-3-phosphoethanolamine (n-C16:0) + H+ + Hexadecanoate (n-C16:0) | periplasm | 3.1.1.32 | - | -
Phospholipase A1 (phosphatidylethanolamine, n-C16:1) (periplasm) | H2O + Phosphatidylethanolamine (dihexadec-9enoyl, n-C16:1) -> 2-Acyl-sn-glycero-3-phosphoethanolamine (n-C16:1) + H+ + Hexadecenoate (n-C16:1) | periplasm | - | - | -
Phospholipase A1 (phosphatidylethanolamine, n-C18:0) (periplasm) | H2O + Phosphatidylethanolamine (dioctadecanoyl, n-C18:0) -> 2-Acyl-sn-glycero-3-phosphoethanolamine (n-C18:0) + H+ + Octadecanoate (n-C18:0) | periplasm | 3.1.1.32 | - | -
Phospholipase A1 (phosphatidylethanolamine, n-C18:1) (periplasm) | H2O + Phosphatidylethanolamine (dioctadec-11-enoyl, n-C18:1) -> 2-Acyl-sn-glycero-3-phosphoethanolamine (n-C18:1) + H+ + Octadecenoate (n-C18:1) | periplasm | - | - | -
Phospholipase A1 (phosphatidylglycerol, n-C12:0) (periplasm) | H2O + Phosphatidylglycerol (didodecanoyl, n-C12:0) -> 2-Acyl-sn-glycero-3-phosphoglycerol (n-C12:0) + Dodecanoate (n-C12:0) + H+ | periplasm | - | - | -
Phospholipase A1 (phosphatidylglycerol, n-C14:0) (periplasm) | H2O + Phosphatidylglycerol (ditetradecanoyl, n-C14:0) -> 2-Acyl-sn-glycero-3-phosphoglycerol (n-C14:0) + H+ + Tetradecanoate (n-C14:0) | periplasm | - | - | -
Phospholipase A1 (phosphatidylglycerol, n-C14:1) (periplasm) | H2O + Phosphatidylglycerol (ditetradec-7-enoyl, n-C14:1) -> 2-Acyl-sn-glycero-3-phosphoglycerol (n-C14:1) + H+ + Tetradecenoate (n-C14:1) | periplasm | - | - | -
Phospholipase A1 (phosphatidylglycerol, n-C16:0) (periplasm) | H2O + Phosphatidylglycerol (dihexadecanoyl, n-C16:0) -> 2-Acyl-sn-glycero-3-phosphoglycerol (n-C16:0) + H+ + Hexadecanoate (n-C16:0) | periplasm | - | - | -
Phospholipase A1 (phosphatidylglycerol, n-C16:1) (periplasm) | H2O + Phosphatidylglycerol (dihexadec-9-enoyl, n-C16:1) -> 2-Acyl-sn-glycero-3-phosphoglycerol (n-C16:1) + H+ + Hexadecenoate (n-C16:1) | periplasm | - | - | -
Phospholipase A1 (phosphatidylglycerol, n-C18:0) (periplasm) | H2O + Phosphatidylglycerol (dioctadecanoyl, n-C18:0) -> 2-Acyl-sn-glycero-3-phosphoglycerol (n-C18:0) + H+ + Octadecanoate (n-C18:0) | periplasm | - | - | -
Phospholipase A1 (phosphatidylglycerol, n-C18:1) (periplasm) | H2O + Phosphatidylglycerol (dioctadec-11-enoyl, n-C18:1) -> 2-Acyl-sn-glycero-3-phosphoglycerol (n-C18:1) + H+ + Octadecenoate (n-C18:1) | periplasm | - | - | -
Phospholipase A2 (phosphatidate, n-C18:0) (periplasm) | H2O + 1,2-dioctadecanoyl-sn-glycerol 3-phosphate -> 1-octadecanoyl-sn-glycerol 3-phosphate + H+ + Octadecanoate (n-C18:0) | periplasm | 3.1.1.4 | - | -
Lysophospholipase L1 (2-acylglycerophosphotidate, n-C18:0) (periplasm) | 1-octadecanoyl-sn-glycerol 3-phosphate + H2O -> Glycerol 3-phosphate + H+ + Octadecanoate (n-C18:0) | periplasm | 3.1.1.5 | - | -